One subsystem of EMBL GEMs Clostridium hylemonae DSM 15053, a genome-scale metabolic model of Clostridium hylemonae DSM 15053: 17 reactions and 17 genes.
The model file names no subsystems; reactions are grouped by the subsystem or pathway that their identifiers have in BiGG, VMH, KEGG or MetaCyc, so a group may be only a fragment of its pathway.

reaction | equation | compartment | EC | gene rule | PMID
3-deoxy-D-arabino-heptulosonate 7-phosphate synthetase | D-Erythrose 4-phosphate + H2O + Phosphoenolpyruvate → 2-Dehydro-3-deoxy-D-arabino-heptonate 7-phosphate + Phosphate | cytosol | 2.5.1.54 | WP_006443343.1 or WP_040434601.1 | -
3-dehydroquinate synthase | 2-Dehydro-3-deoxy-D-arabino-heptonate 7-phosphate → 3-Dehydroquinate + Phosphate | cytosol | 4.2.3.4 | WP_006443344.1 | -
3-dehydroquinate dehydratase, irreversible | 3-Dehydroquinate → 3-Dehydroshikimate + H2O | cytosol | 4.2.1.10 | WP_006441730.1 | -
Shikimate dehydrogenase | 3-Dehydroshikimate + H+ + Nicotinamide adenine dinucleotide phosphate - reduced ⇌ Nicotinamide adenine dinucleotide phosphate + Shikimate | cytosol | 1.1.1.282 | WP_040435188.1 | -
Shikimate kinase | ATP + Shikimate → ADP + H+ + Shikimate 5-phosphate | cytosol | 2.7.1.71 | WP_006442111.1 or WP_006443316.1 | -
3-phosphoshikimate 1-carboxyvinyltransferase | Phosphoenolpyruvate + Shikimate 5-phosphate ⇌ 5-O-(1-Carboxyvinyl)-3-phosphoshikimate + Phosphate | cytosol | 2.5.1.19 | WP_006442320.1 | -
Chorismate synthase | 5-O-(1-Carboxyvinyl)-3-phosphoshikimate → Chorismate + Phosphate | cytosol | 4.2.3.5 | WP_006443928.1 | -
Chorismate mutase | Chorismate → Prephenate | cytosol | 5.4.99.5 | WP_006443343.1 or WP_006443975.1 | -
Prephenate dehydrogenase | Nicotinamide adenine dinucleotide + Prephenate → 3-(4-Hydroxyphenyl)pyruvate + CO2 + Nicotinamide adenine dinucleotide - reduced | cytosol | 1.3.1.12 | WP_006442319.1 | -
Indolepyruvate ferredoxin oxidoreductase (hydroxyphenylpyvurate) | 3-(4-Hydroxyphenyl)pyruvate + Coenzyme A + Ferredoxin (oxidized form 4:2) ⇌ CO2 + H+ + 4 Hydroxyphenylacetyl CoA C29H42N7O18P3S + Ferredoxin (reduced form 4:2) | cytosol | - | WP_006441824.1 and WP_006441825.1 | -
Indolepyruvate ferredoxin oxidoreductase (phenylpyvurate) | Coenzyme A + Phenylpyruvate + Ferredoxin (oxidized form 4:2) ⇌ CO2 + H+ + Phenylacetyl-CoA + Ferredoxin (reduced form 4:2) | cytosol | - | WP_006441824.1 and WP_006441825.1 | -
Indolepyruvate ferredoxin oxidoreductase | Coenzyme A + Indolepyruvate + Ferredoxin (oxidized form 4:2) ⇌ CO2 + H+ + Ferredoxin (reduced form 4:2) + S-2-(indol-3-yl)acetyl-CoA | cytosol | - | WP_006441824.1 and WP_006441825.1 | -
Tyrosine transaminase | 2-Oxoglutarate + L-Tyrosine ⇌ 3-(4-Hydroxyphenyl)pyruvate + L-Glutamate | cytosol | 2.6.1.1, 2.6.1.5, 2.6.1.57 | WP_006441801.1 or WP_006444139.1 or WP_040435752.1 | -
Phenylalanine transaminase | 2-Oxoglutarate + L-Phenylalanine ⇌ L-Glutamate + Phenylpyruvate | cytosol | 2.6.1.9 | WP_006441801.1 or WP_006444139.1 or WP_040435752.1 | -
Prephenate dehydratase | H+ + Prephenate → CO2 + H2O + Phenylpyruvate | cytosol | 4.2.1.91 | WP_006443975.1 | -
Tryptophanase (L-tryptophan) | H2O + L-Tryptophan ⇌ Indole + Ammonium + Pyruvate | cytosol | 4.1.99.1 | - | -
Tryptophan synthase (indole) | Indole + L-Serine → H2O + L-Tryptophan | cytosol | 4.2.1.20 | WP_006442332.1 | -

Subsystem: Tyrosine, Tryptophan, and Phenylalanine Metabolism